Tyrosine, Tryptophan, and Phenylalanine Metabolism in Methanosarcina acetivorans C2A
Subsystem of maranas_iVS941_09292015.sbml3 (dengxiao01/model_contorl), a genome-scale metabolic model of Methanosarcina acetivorans C2A. It holds 19 reactions and 20 genes.
The model file names no subsystems; reactions are grouped by the subsystem or pathway that their identifiers have in BiGG, VMH, KEGG or MetaCyc, so a group may be only a fragment of its pathway.

reaction | equation | compartment | EC | gene rule | PMID
mnxr104378c3 | H(+) + 3-dehydroshikimate + NADPH <-> NADP(+) + shikimate | cytoplasm | 1.1.1.25, 1.1.1.282 | MA_RS23975 [MA4594] | -
mnxr104379c3 | ATP + shikimate -> 3-phosphoshikimate + H(+) + ADP | cytoplasm | 2.7.1.71 | MA_RS07150 [MA1378] or MA_RS16895 [MA3237] | -
mnxr145290c3 | 1-(2-carboxyphenylamino)-1-deoxy-D-ribulose 5-phosphate + H(+) -> CO2 + (1S,2R)-1-C-(indol-3-yl)glycerol 3-phosphate + H2O | cytoplasm | 4.1.1.48 | MA_RS15690 [MA2992] | -
mnxr145304c3 | CO2 + S-2-(indol-3-yl)acetyl-CoA + 2 Ferredoxin (reduced) 2[4Fe-4S] <-> indole-3-pyruvate + CoA + 2 Ferredoxin (oxidized) 2[4Fe-4S] | cytoplasm | - | iorA [MA1022] or (MA_RS05350 [MA1023] and MA_RS10325 [MA1982]) or MA_RS08965 [MA1726] or iorA [MA1727] | -
mnxr145306c3 | CO2 + 4 Hydroxyphenylacetyl CoA + 2 Ferredoxin (reduced) 2[4Fe-4S] <-> 3-(4-hydroxyphenyl)pyruvate + CoA + 2 Ferredoxin (oxidized) 2[4Fe-4S] | cytoplasm | - | iorA [MA1022] or (MA_RS05350 [MA1023] and MA_RS10325 [MA1982]) or MA_RS08965 [MA1726] or iorA [MA1727] | -
mnxr189590c3 | phenylacetyl-CoA + CO2 + 2 Ferredoxin (reduced) 2[4Fe-4S] <-> CoA + 3-phenylpyruvate + 2 Ferredoxin (oxidized) 2[4Fe-4S] | cytoplasm | - | iorA [MA1022] or (MA_RS05350 [MA1023] and MA_RS10325 [MA1982]) or MA_RS08965 [MA1726] or (MA_RS08965 [MA1726] and iorA [MA1727]) or (MA_RS15250 [MA2909] and vorB [MA2910] and MA_RS15260 [MA2911]) | -
mnxr153359c3 | 3-dehydroshikimate + H2O <-> 3-dehydroquinate | cytoplasm | 4.2.1.10 | aroD [MA4593] | -
mnxr190678c3 | 5-phospho-alpha-D-ribose 1-diphosphate + anthranilate -> diphosphate + N-(5-phospho-beta-D-ribosyl)anthranilate | cytoplasm | 2.4.2.18 | trpD [MA2989] | -
mnxr96709c3 | 5-O-(1-carboxyvinyl)-3-phosphoshikimate -> chorismate + phosphate | cytoplasm | 4.2.3.5 | aroC [MA0550] | -
mnxr153200c3 | chorismate -> prephenate | cytoplasm | 5.4.99.5 | MA_RS07145 [MA1377] or pheA [MA3150] | -
mnxr146103c3 | prephenate + NAD(+) -> NADH + CO2 + 3-(4-hydroxyphenyl)pyruvate | cytoplasm | 1.3.1.12 | MA_RS23980 [MA4595] | -
mnxr151441c3 | H(+) + prephenate -> CO2 + 3-phenylpyruvate + H2O | cytoplasm | 4.2.1.51, 4.2.1.91 | pheA [MA3150] | -
mnxr153357c3 | 3,7-dideoxy-D-threo-hepto-2,6-diulosonate -> 3-dehydroquinate | cytoplasm | - | MA_RS23965 [MA4592] | -
mnxr153371c3 | L-aspartate 4-semialdehyde + 6-deoxy-5-ketomannitol 1-phosphate -> 3,7-dideoxy-D-threo-hepto-2-amino-6-ulosonate + glyceraldehyde 3-phosphate | cytoplasm | - | MA_RS02300 [MA0439] or MA_RS23960 [MA4591] | -
mnxr97689c3 | 3,7-dideoxy-D-threo-hepto-2-amino-6-ulosonate + NAD(+) + H2O -> NADH + 3,7-dideoxy-D-threo-hepto-2,6-diulosonate + NH4(+) | cytoplasm | - | MA_RS23965 [MA4592] | -
mnxr191075c3 | beta-D-fructose 1,6-bisphosphate + NAD(+) -> NADH + 4-ketofructose 1,6-bisphosphate | cytoplasm | - | - | -
mnxr95028c3 | 4-ketofructose 1,6-bisphosphate -> 4,5-diketo-6-deoxyfructose 1-phosphate + phosphate | cytoplasm | - | - | -
mnxr97487c3 | NADH + 4,5-diketo-6-deoxyfructose 1-phosphate -> 1-deoxy-D-threo-hexo-2,5-diulose 6-phosphate + NAD(+) | cytoplasm | - | - | -
mnxr97486c3 | NADH + 1-deoxy-D-threo-hexo-2,5-diulose 6-phosphate <-> 6-deoxy-5-ketomannitol 1-phosphate + NAD(+) | cytoplasm | - | - | -

Genes: MA_RS23975, MA_RS07150, MA_RS16895, MA_RS15690, iorA, MA_RS05350, MA_RS10325, MA_RS08965, MA_RS23980, pheA, MA_RS07145, MA_RS23965, aroD, MA_RS02300, MA_RS23960, MA_RS15250, vorB, MA_RS15260, trpD, aroC